Cardiolipin Biosynthesis CL(15:0/a-15:0/16:0/18:0) (SMP0662834)

Organism: Rattus norvegicus
Category: Metabolite Pathway / Metabolic
Propagated by homology from SMP0222320

Description:
Cardiolipin (CL) is an important component of the inner mitochondrial membrane where it constitutes about 20% of the total lipid composition. It is essential for the optimal function of numerous enzymes that are involved in mitochondrial energy metabolism (Wikipedia). Cardiolipin biosynthesis occurs mainly in the mitochondria, but there also exists an alternative synthesis route for CDP-diacylglycerol that takes place in the endoplasmic reticulum. This second route may supplement this pathway. All membrane-localized enzymes are coloured dark green in the image. First, dihydroxyacetone phosphate (or glycerone phosphate) from glycolysis is used by the cytosolic enzyme glycerol-3-phosphate dehydrogenase [NAD(+)] to synthesize sn-glycerol 3-phosphate. Second, the mitochondrial outer membrane enzyme glycerol-3-phosphate acyltransferase esterifies an acyl-group to the sn-1 position of sn-glycerol 3-phosphate to form 1-acyl-sn-glycerol 3-phosphate (lysophosphatidic acid or LPA). Third, the enzyme 1-acyl-sn-glycerol-3-phosphate acyltransferase converts LPA into phosphatidic acid (PA or 1,2-diacyl-sn-glycerol 3-phosphate) by esterifying an acyl-group to the sn-2 position of the glycerol backbone. PA is then transferred to the inner mitochondrial membrane to continue cardiolipin synthesis. Fourth, magnesium-dependent phosphatidate cytidylyltransferase catalyzes the conversion of PA into CDP-diacylglycerol. Fifth, CDP-diacylglycerol--glycerol-3-phosphate 3-phosphatidyltransferase synthesizes phosphatidylglycerophosphate (PGP). Sixth, phosphatidylglycerophosphatase and protein-tyrosine phosphatase dephosphorylates PGP to form phosphatidylglycerol (PG). Last, cardiolipin synthase catalyzes the synthesis of cardiolipin by transferring a phosphatidyl group from a second CDP-diacylglycerol to PG. It requires a divalent metal cation cofactor.

References:
PMID 15057822, PMID 22673903, PMID 15489334, PMID 15632090